Pentose and glucuronate interconversions in an organism or community that the file does not name
Subsystem of S56_minglc_871_04-11-2021 (andreas-wagner-uzh/community-assembly-2022), a genome-scale metabolic model of an organism or community that the file does not name. It holds 8 reactions.
The model file names no subsystems; reactions are grouped by the subsystem or pathway that their identifiers have in BiGG, VMH, KEGG or MetaCyc, so a group may be only a fragment of its pathway.

1. D-arabinitol:NAD 4-oxidoreductase (R05604)
   NAD + D-Lyxitol ⇌ NADH + H+ + xylu-D  (cytosol)

2. D-arabinitol:NADP+ oxidoreductase (R07143)
   NADP + D-Lyxitol ⇌ NADPH + H+ + xylu-D  (cytosol)

3. D-xylose:NADP+ 1-oxidoreductase (R01430)
   NADP + xyl-D ⇌ NADPH + H+ + D-Xylonolactone  (cytosol)

4. D-Xylonolactone lactonohydrolase (R02427)
   H2O + D-Xylonolactone ⇌ D-Xylonate  (cytosol)

5. D-Xylonate hydro-lyase (R02429)
   D-Xylonate ⇌ H2O + 2-Dehydro-3-deoxy-L-pentonate  (cytosol)

6. L-Gulonate:NAD+ 3-oxidoreductase (R02640)
   NAD + Gulonate ⇌ NADH + H+ + 3dhguln  (cytosol)

7. 3-Dehydro-L-gulonate:NAD+ 2-oxidoreductase (R02637)
   NAD + 3dhguln ⇌ NADH + H+ + 23doguln  (cytosol)

8. 3-Dehydro-L-gulonate:NADP+ 2-oxidoreductase (R02639)
   NADP + 3dhguln ⇌ NADPH + H+ + 23doguln  (cytosol)